# Cardiolipin Biosynthesis CL(18:1(9Z)/22:6(4Z,7Z,10Z,13Z,16Z,19Z)/20:5(5Z,8Z,11Z,14Z,17Z)/18:0) (PW218067)

Organism: Homo sapiens
Category: Metabolic

## Summary
Cardiolipin (CL) is an important component of the inner mitochondrial membrane where it constitutes about 20% of the total lipid composition. It is essential for the optimal function of numerous enzymes that are involved in mitochondrial energy metabolism (Wikipedia). Cardiolipin biosynthesis occurs mainly in the mitochondria, but there also exists an alternative synthesis route for CDP-diacylglycerol that takes place in the endoplasmic reticulum. This second route may supplement this pathway. All membrane-localized enzymes are coloured dark green in the image. First, dihydroxyacetone phosphate (or glycerone phosphate) from glycolysis is used by the cytosolic enzyme glycerol-3-phosphate dehydrogenase [NAD(+)] to synthesize sn-glycerol 3-phosphate. Second, the mitochondrial outer membrane enzyme glycerol-3-phosphate acyltransferase esterifies an acyl-group to the sn-1 position of sn-glycerol 3-phosphate to form 1-acyl-sn-glycerol 3-phosphate (lysophosphatidic acid or LPA). Third, the enzyme 1-acyl-sn-glycerol-3-phosphate acyltransferase converts LPA into phosphatidic acid (PA or 1,2-diacyl-sn-glycerol 3-phosphate) by esterifying an acyl-group to the sn-2 position of the glycerol backbone. PA is then transferred to the inner mitochondrial membrane to continue cardiolipin synthesis. Fourth, magnesium-dependent phosphatidate cytidylyltransferase catalyzes the conversion of PA into CDP-diacylglycerol. Fifth, CDP-diacylglycerol--glycerol-3-phosphate 3-phosphatidyltransferase synthesizes phosphatidylglycerophosphate (PGP). Sixth, phosphatidylglycerophosphatase and protein-tyrosine phosphatase dephosphorylates PGP to form phosphatidylglycerol (PG). Last, cardiolipin synthase catalyzes the synthesis of cardiolipin by transferring a phosphatidyl group from a second CDP-diacylglycerol to PG. It requires a divalent metal cation cofactor.

## Reactions among these elements
1. Dihydroxyacetone phosphate + NADH => Glycerol 3-phosphate + NAD; catalyst: Glycerol-3-phosphate dehydrogenase [NAD(+)], cytoplasmic (GPD1)
2. Oleoyl-CoA + Glycerol 3-phosphate => Coenzyme A + LysoPA(18:1(9Z)/0:0); catalyst: Glycerol-3-phosphate acyltransferase (GPAM), glycerol-3-phosphate acyltransferase
3. LysoPA(18:1(9Z)/0:0) + Docosahexaenoyl-CoA => PA(18:1(9Z)/22:6(4Z,7Z,10Z,13Z,16Z,19Z)) + Coenzyme A; catalyst: 1-Acyl-sn-glycerol-3-phosphate acyltransferase epsilon (AGPAT5)
4. Cytidine triphosphate + PA(18:1(9Z)/22:6(4Z,7Z,10Z,13Z,16Z,19Z)) => Pyrophosphate + CDP-DG(18:1(9Z)/22:6(4Z,7Z,10Z,13Z,16Z,19Z)); catalyst: Phosphatidate cytidylyltransferase 2 (CDS2)
5. CDP-DG(18:1(9Z)/22:6(4Z,7Z,10Z,13Z,16Z,19Z)) + Glycerol 3-phosphate => PGP(18:1(9Z)/22:6(4Z,7Z,10Z,13Z,16Z,19Z)) + Cytidine monophosphate; catalyst: CDP-diacylglycerol--glycerol-3-phosphate 3-phosphatidyltransferase, mitochondrial (PGS1)

## Proteins
Glycerol-3-phosphate dehydrogenase [NAD(+)], cytoplasmic (GPD1, P21695); 1-Acyl-sn-glycerol-3-phosphate acyltransferase epsilon (AGPAT5, Q9NUQ2); Phosphatidate cytidylyltransferase 2 (CDS2, O95674); CDP-diacylglycerol--glycerol-3-phosphate 3-phosphatidyltransferase, mitochondrial (PGS1, Q32NB8); Phosphatidylglycerophosphatase and protein-tyrosine phosphatase 1 (PTPMT1, Q8WUK0); Cardiolipin synthase (CRLS1, Q9UJA2); Glycerol-3-phosphate acyltransferase

## Genes in the diagram
GPAM

## Metabolites
CDP-DG(18:1(9Z)/22:6(4Z,7Z,10Z,13Z,16Z,19Z)); Coenzyme A; Cytidine monophosphate; Cytidine triphosphate; Dihydroxyacetone phosphate; Docosahexaenoyl-CoA; Glycerol 3-phosphate; Hydrogen Ion; LysoPA(18:1(9Z)/0:0); NAD; NADH; Oleoyl-CoA; PA(18:1(9Z)/22:6(4Z,7Z,10Z,13Z,16Z,19Z)); PG(16:0/16:0); PGP(18:1(9Z)/22:6(4Z,7Z,10Z,13Z,16Z,19Z)); Phosphate; Pyrophosphate; Water

## References
PMID 16678169, PMID 21173190, PMID 22409430, PMID 16460752